purine ribonucleosides degradation in an organism or community that the file does not name
Subsystem of Onthocola_B_stercoravium_corn_gapFilled_adapted (ParkinsonLab/Chicken_microbiome), a genome-scale metabolic model of an organism or community that the file does not name. It holds 4 reactions and 2 genes.

reaction | equation | compartment | EC | gene rule | PMID
D-Ribose 1,5-phosphomutase | Ribose 1-phosphate <=> ribose-5-phosphate | cytosol | 5.4.2.2, 2.7.5.1 | k141_252_22417_21092 | -
Adenosine aminohydrolase | H2O + H+ + Adenosine => NH3 + Inosine | cytosol | 3.5.4.4 | k141_164_2306_3253 | -
Deoxyadenosine aminohydrolase | H2O + H+ + Deoxyadenosine => NH3 + Deoxyinosine | cytosol | 3.5.4.4 | k141_164_2306_3253 | -
D-Ribose 1,5-phosphomutase | Ribose 1-phosphate <=> alpha-D-Ribose 5-phosphate | cytosol | 5.4.2.2, 2.7.5.1 | k141_252_22417_21092 | -